Biotin metabolism in Enterobacter sp. (strain 638)
Subsystem of Path2Models BMID000000141544, a genome-scale metabolic model of Enterobacter sp. (strain 638). It holds 18 reactions and 18 genes.
The model assigns no subsystems; reactions are grouped by the KEGG pathway of their KEGG reaction, so a group may be only a fragment of its pathway. Arrows are two-way because the pipeline did not curate directions.

1. Biotinyl-5'-AMP:apo-[carboxylase] ligase (AMP-forming) (MNXR48741_i), EC 6.3.4.10, 6.3.4.11, 6.3.4.15, 6.3.4.9
   H(+) + AMP + Holo-[carboxylase] <=> biotinyl-5'-AMP + Apo-[carboxylase]  (intracellular)
   Genes: Ent638_3943

2. biotin:CoA ligase (AMP-forming) (MNXR934_i), EC 6.2.1.11, 6.3.4.10, 6.3.4.11, 6.3.4.15, 6.3.4.9
   H(+) + ATP + biotin <=> diphosphate(3-) + biotinyl-5'-AMP  (intracellular)
   Genes: Ent638_3943

3. 7,8-Diaminononanoate:carbon-dioxide cyclo-ligase (MNXR1455_i), EC 6.3.3.3
   3 H(+) + dethiobiotin(1-) + ADP + phosphate <=> 7,8-diaminononanoate cation + CO(2) + ATP  (intracellular)
   Genes: Ent638_1269 or Ent638_1920

4. 6-Carboxyhexanoyl-CoA:L-alanine C-carboxyhexanoyltransferase (decarboxylating) (MNXR733_i), EC 2.3.1.47
   H(+) + L-alanine zwitterion + pimeloyl-CoA(5-) <=> 8-amino-7-oxononanoic acid zwitterion + CoA + CO(2)  (intracellular)
   Genes: Ent638_1267

5. S-Adenosyl-L-methionine:8-amino-7-oxononanoate aminotransferase (MNXR700_i), EC 2.6.1.62
   8-amino-7-oxononanoic acid zwitterion + S-adenosyl-L-methionine <=> 7,8-diaminononanoate cation + S-adenosyl-4-methylthio-2-oxobutanoate  (intracellular)
   Genes: Ent638_1265

6. RXN-11484.c (MNXR61376_i), EC 2.3.1.47
   8-amino-7-oxononanoic acid zwitterion + CO(2) + holo-[acyl-carrier protein] <=> Pimelyl-[acyl-carrier protein] + L-alanine zwitterion  (intracellular)
   Genes: Ent638_1267

7. pimelyl-[acyl-carrier protein] methyl ester hydrolase (MNXR9407_i), EC 3.1.1.85
   Pimelyl-[acyl-carrier protein] + methanol <=> Pimelyl-[acyl-carrier protein] methyl ester + H2O  (intracellular)
   Genes: Ent638_3825

8. pimelyl-[acyl-carrier protein]-methyl-ester:NADP+ oxidoreductase (MNXR61374_i), EC 1.3.1.10
   H(+) + NADPH + Enoylpimeloyl-[acp] methyl ester <=> Pimelyl-[acyl-carrier protein] methyl ester + NADP(+)  (intracellular)
   Genes: Ent638_2178

9. 3-hydroxyglutaryl-[acp]-methyl-ester:NADP+ oxidoreductase (MNXR61368_i), EC 1.1.1.100
   H(+) + NADPH + 3-Ketoglutaryl-[acp] methyl ester <=> NADP(+) + 3-Hydroxyglutaryl-[acp] methyl ester  (intracellular)
   Genes: Ent638_1608 or Ent638_2516 or Ent638_3898

10. 3-hydroxyglutaryl-[acp]-methyl-ester hydro-lyase (MNXR61369_i), EC 4.2.1.59
   H2O + Enoylglutaryl-[acp] methyl ester <=> 3-Hydroxyglutaryl-[acp] methyl ester  (intracellular)
   Genes: Ent638_0718

11. glutaryl-[acp]-methyl-ester:NADP+ oxidoreductase (MNXR61370_i), EC 1.3.1.10
   H(+) + NADPH + Enoylglutaryl-[acp] methyl ester <=> NADP(+) + Glutaryl-[acp] methyl ester  (intracellular)
   Genes: Ent638_2178

12. glutaryl-[acp]-methyl-ester:malonyl-[acyl-carrier protein] C-acyltransferase (decarboxylating) (MNXR61371_i), EC 2.3.1.179, 2.3.1.41
   CO(2) + holo-[acyl-carrier protein] + 3-Ketopimeloyl-[acp] methyl ester <=> carboxyacetyl-[acyl-carrier protein] + Glutaryl-[acp] methyl ester  (intracellular)
   Genes: Ent638_2871 or Ent638_3896 or Ent638_1610 or Ent638_3899

13. S-adenosyl-L-methionine:malonyl-CoA O-methyltransferase (MNXR61181_i), EC 2.1.1.197
   H(+) + S-adenosyl-L-homocysteine + Malonyl-[acp] methyl ester <=> S-adenosyl-L-methionine + carboxyacetyl-[acyl-carrier protein]  (intracellular)
   Genes: Ent638_1268

14. dethiobiotin:sulfur sulfurtransferase (MNXR59220_i), EC 2.8.1.6
   2 H(+) + dethiobiotin(1-) + 2 S-adenosyl-L-methionine + 2 e(-) + a sulfur acceptor <=> biotin + 2 5'-deoxyadenosine + 2 L-methionine zwitterion  (intracellular)
   Genes: Ent638_1266

15. Biotin sulfoxide reductase (MNXR26768_i), EC 1.-.-.-
   H2O + biotin + NADP(+) <=> H(+) + biotinate sulfoxide + NADPH  (intracellular)
   Genes: Ent638_0173

16. malonyl-[acyl-carrier protein]-methyl-ester:malonyl-[acyl-carrier protein] C-acyltransferase (MNXR61367_i), EC 2.3.1.179, 2.3.1.41
   CO(2) + holo-[acyl-carrier protein] + 3-Ketoglutaryl-[acp] methyl ester <=> carboxyacetyl-[acyl-carrier protein] + Malonyl-[acp] methyl ester  (intracellular)
   Genes: Ent638_2871 or Ent638_3896 or Ent638_1610 or Ent638_3899

17. 3-hydroxypimeloyl-[acp]-methyl-ester:NADP+ oxidoreductase (MNXR61372_i), EC 1.1.1.100
   H(+) + NADPH + 3-Ketopimeloyl-[acp] methyl ester <=> NADP(+) + 3-Hydroxypimeloyl-[acp] methyl ester  (intracellular)
   Genes: Ent638_1608 or Ent638_2516 or Ent638_3898

18. 3-hydroxypimeloyl-[acp]-methyl-ester hydro-lyase (MNXR61373_i), EC 4.2.1.59
   H2O + Enoylpimeloyl-[acp] methyl ester <=> 3-Hydroxypimeloyl-[acp] methyl ester  (intracellular)
   Genes: Ent638_0718